One subsystem of Path2Models BMID000000141154, a genome-scale metabolic model of Haemophilus parainfluenzae (strain T3T1): 8 reactions and 8 genes.
The model assigns no subsystems; reactions are grouped by the KEGG pathway of their KEGG reaction, so a group may be only a fragment of its pathway. Arrows are two-way because the pipeline did not curate directions.

reaction | equation | compartment | EC | gene rule | PMID
R07765 | H(+) + NADH(2-) + (2E)-Octadecenoyl-[acp] <-> Octadecanoyl-[acyl-carrier protein] + NAD(+) | intracellular | 1.3.1.93 | PARA_18890 | -
R07764 | H2O + (2E)-Octadecenoyl-[acp] <-> 3-Hydroxyoctadecanoyl-[acp] | intracellular | 4.2.1.134 | PARA_10190 | -
R07763 | H(+) + 3-Oxostearoyl-[acp] + NADPH <-> 3-Hydroxyoctadecanoyl-[acp] + NADP(+) | intracellular | 1.1.1.100 | PARA_02460 | -
R07759 | H(+) + 3-oxooctadecanoyl-CoA(4-) + NADPH <-> 3-hydroxyoctadecanoyl-CoA(4-) + NADP(+) | intracellular | 1.1.1.-, 1.1.1.211, 1.1.1.330 | PARA_02460 | -
R07762 | CO(2) + 3-Oxostearoyl-[acp] + holo-[acyl-carrier protein] <-> carboxyacetyl-[acyl-carrier protein] + palmitoyl-[acyl-carrier protein] | intracellular | 2.3.1.179, 2.3.1.199, 2.3.1.41 | PARA_14590 | -
Palmitoyl-CoA hydrolase | H2O + palmitoyl-CoA <-> H(+) + palmitate + CoA | intracellular | 3.1.2.2, 3.1.2.22 | PARA_10510 or PARA_13110 or PARA_00020 or PARA_17270 | -
Stearoyl-CoA hydrolase | H2O + stearoyl-CoA(4-) <-> H(+) + CoA + stearate | intracellular | 3.1.2.2, 3.1.2.20 | PARA_13110 | -
Oleoyl-CoA hydrolase | H2O + oleoyl-CoA(4-) <-> H(+) + CoA + oleate | intracellular | 3.1.2.-, 3.1.2.2, 3.1.2.20 | PARA_13110 | -

Genes: PARA_18890, PARA_10190, PARA_02460, PARA_14590, PARA_10510, PARA_13110, PARA_00020, PARA_17270

Subsystem: Biosynthesis of unsaturated fatty acids